One subsystem of 626937.0 (lanl/friendlyNets), a genome-scale metabolic model of Christensenella minuta: 6 reactions and 3 genes.
The model file names no subsystems; reactions are grouped by the subsystem or pathway that their identifiers have in BiGG, VMH, KEGG or MetaCyc, so a group may be only a fragment of its pathway.

1. ammonium-hydroxide:NADP+ oxidoreductase, EC 1.6.6.-, 1.7.1.15, 1.7.1.4
   Nitrite + 3 NADH + 5 H+ → 2 H2O + 3 NAD + NH3  (cytosol)
   Genes: B1H56_RS02040 or B1H56_RS02035

2. ammonia:NAD+ oxidoreductase, EC 1.7.1.10, 1.7.99.1
   H2O + NAD + NH3 ⇌ Hydroxylamine + NADH + 2 H+  (cytosol)
   Genes: hcp

3. Nitrite reductase (NAD(P)H), EC 1.7.1.4
   3 NADPH + 5 H+ + Nitrite → 2 H2O + 3 NADP + NH3  (cytosol)
   Genes: B1H56_RS02040 or B1H56_RS02035

4. carbamate hydro-lyase, EC 3.5.1.110, 4.2.1.104
   Carbamate + 2 H+ → CO2 + NH3  (cytosol)

5. ammonia:ferricytochrome-c oxidoreductase, EC 1.7.2.2
   6 Cytochrome c2+ + 8 H+ + Nitrite → 6 Cytochrome c3+ + 2 H2O + NH3  (cytosol)

6. nitric-oxide:ferricytochrome-c oxidoreductase, EC 1.7.2.1
   2 H+ + Nitrite + Cytochrome c2+ → NO + H2O + Cytochrome c3+  (cytosol)

Genes: B1H56_RS02040, B1H56_RS02035, hcp

Subsystem: Nitrogen metabolism